output (mishakula-group/BioEMMA_article): tetrahydromethanopterin biosynthesis
Organism: an organism or community that the file does not name
4 reactions and 3 genes.

1. chorismate pyruvate-lyase (4-hydroxybenzoate-forming) (rxn00966_c0), EC 4.1.3.40
   Chorismate → Pyruvate + 4-Hydroxybenzoate  (cytosol)
   Genes: BJKHBEAE_01724
   KEGG R01302; MetaNetX MNXR96711

2. 2-amino-4-hydroxy-6-(D-erythro-1,2,3-trihydroxypropyl)-7,8-dihydropteridine glycolaldehyde-lyase (rxn02504_c0), EC 4.1.2.25
   Dihydroneopterin → Glycolaldehyde + 6-hydroxymethyl dihydropterin  (cytosol)
   Genes: BJKHBEAE_01866
   MetaNetX MNXR97415

3. ATP:2-amino-4-hydroxy-6-hydroxymethyl-7,8-dihydropteridine 6'-pyrophosphotransferase (rxn02503_c0), EC 2.7.6.3
   ATP + 6-hydroxymethyl dihydropterin → H+ + AMP + 2-Amino-4-hydroxy-6-hydroxymethyl-7-8-dihydropteridinediphosphate  (cytosol)
   Genes: BJKHBEAE_01633
   KEGG R03503; MetaNetX MNXR100694

4. 2-amino-4-hydroxy-6-hydroxymethyldihydropteridine diphosphokinase (rxn45543_c0), EC 2.7.6.3
   ATP + 2-amino-6-[1-hydroxyethyl]-7-methyl-7,8-dihydropterin → 2 H+ + AMP + [1-(2-amino-7-methyl-4-oxo-7,8-dihydro-3H-pteridin-6-yl)]ethyl diphosphate  (cytosol)
   Genes: BJKHBEAE_01633